Exchange and demand reactions in Bifidobacterium pseudolongum
Subsystem of 1694.0 (lanl/friendlyNets), a genome-scale metabolic model of Bifidobacterium pseudolongum. It holds 74 reactions.

Boundary reactions, extracellular space, both ways: L-methionine R-oxide; Pb; Salicin; Cd2+; LACT; GLUM; D-Fructose; H2O; Cu2+; H+; L-Leucine; D-Mannitol; Cys-Gly; NH3; L-Arginine; Ornithine; Ni2+; Maltose; K+; Glycerol; Phosphate; L-Methionine; Zn2+; Sucrose; Dulcose; D-Methionine; N-Acetyl-D-glucosamine; Ursin; XAN; Riboflavin; L-Arabinose; Amylotriose; Sorbitol; D-Mannose; Fe2+; L-Tryptophan; Na+; Mn2+; Co2+; L-Methionine S-oxide; Cl-; Hg2+; D-Glucose; TRHL; Mg; Maltohexaose; L-Tyrosine; L-Isoleucine; BIOT; Uracil; L-Valine; Thymine; Thiamin; L-Phenylalanine; Ala-Ala; fe3; CO2.

Boundary reactions, cytosol, leaves the system: Biomass; glycogen(n-1); S-Adenosyl-4-methylthio-2-oxobutanoate.

Boundary reactions, extracellular space, enters the system: Spermidine; Folate; Nicotinamide ribonucleotide; Adenosine; GSH; Ca2+; Ala-His; 8-Amino-7-oxononanoate; Heme; Dephospho-CoA; Glycogen; gly-asn-L; 1,2-Diacyl-sn-glycerol dioctadecanoyl.

Boundary reactions, extracellular space, leaves the system: 7-8-Diaminononanoate.